Vitamin B6 metabolism in Klebsiella pneumoniae subsp pneumoniae KPNIH7
Subsystem of AGORA2 Klebsiella pneumoniae subsp pneumoniae KPNIH7, a genome-scale metabolic model of Klebsiella pneumoniae subsp pneumoniae KPNIH7, version 2.01. It holds 15 reactions and 28 genes.
Reactions are grouped by the subsystem they have in other AGORA2 strains.

reaction | equation | compartment | EC | gene rule | PMID
Erythrose 4-phosphate dehydrogenase | D-Erythrose 4-phosphate + Water + Nicotinamide adenine dinucleotide ⇌ 4-Phospho-D-erythronate + 2 proton + Nicotinamide adenine dinucleotide - reduced | cytoplasm | 1.2.1.72 | KPNIH7_RS19985 or KPNIH7_RS03130 or KPNIH7_RS13505 or KPNIH7_RS19180 | -
Erythronate 4-phosphate (4per) dehydrogenase | 4-Phospho-D-erythronate + Nicotinamide adenine dinucleotide ⇌ proton + Nicotinamide adenine dinucleotide - reduced + 2-Oxo-3-hydroxy-4-phosphobutanoate | cytoplasm | 1.1.1.290 | 1094167.3.2379_4.peg or 1094167.3.2380_4.peg or 1094167.3.293_4.peg or 1094167.3.422_4.peg or 1094167.3.971_3.peg | -
O-Phospho-4-hydroxy-L-threonine:2-oxoglutarate aminotransferase | L-glutamate + 2-Oxo-3-hydroxy-4-phosphobutanoate ⇌ 2-Oxoglutarate + O-Phospho-4-hydroxy-L-threonine | cytoplasm | 2.6.1.52 | 1094167.3.2969.peg | -
4-Hydroxy-L-threonine synthase | Water + O-Phospho-4-hydroxy-L-threonine → 4-Hydroxy-L-threonine + hydrogenphosphate | cytoplasm | 4.2.3.1 | KPNIH7_RS15490 or WP_002887863.1 | -
NAD-dependent threonine 4-phosphate dehydrogenase | Nicotinamide adenine dinucleotide + O-Phospho-4-hydroxy-L-threonine ⇌ 2-Amino-3-oxo-4-phosphonooxybutyrate + proton + Nicotinamide adenine dinucleotide - reduced | cytoplasm | 1.1.1.262 | 1094167.3.2521_6.peg or 1094167.3.2809_7.peg | -
4-hydroxythreonine-4-phosphate dehydrogenase | 2-Amino-3-oxo-4-phosphonooxybutyrate + proton → 3-Amino-2-oxopropyl phosphate + Carbon dioxide | cytoplasm | 1.1.1.262 | KPNIH7_RS13925 or WP_004151623.1 or KPNIH7_RS15265 | -
pyridoxine 5-phosphate synthase | 3-Amino-2-oxopropyl phosphate + 1-deoxy-D-xylulose 5-phosphate → 2 Water + proton + Pyridoxine 5-phosphate + hydrogenphosphate | cytoplasm | 2.6.99.2 | 1094167.3.4106.peg | -
Pyridoxine 5-Phosphate Oxidase | O2 + Pyridoxine 5-phosphate → Hydrogen peroxide + Pyridoxal 5-phosphate | cytoplasm | 1.4.3.5 | 1094167.3.1336.peg | -
Pyridoxal 5-Phosphate Phosphatase | Water + Pyridoxal 5-phosphate → hydrogenphosphate + Pyridoxal | cytoplasm | 3.1.3.74 | 1094167.3.3223_16.peg | -
Pyridoxal Kinase | ATP + Pyridoxal → ADP + proton + Pyridoxal 5-phosphate | cytoplasm | 2.7.1.35 | 1094167.3.1334_11.peg or 1094167.3.4142_11.peg | -
pyridoxine 5-phosphate oxidase (anaerboic | Nicotinamide adenine dinucleotide + Pyridoxine 5-phosphate → proton + Nicotinamide adenine dinucleotide - reduced + Pyridoxal 5-phosphate | cytoplasm | 1.4.3.5 | - | -
4-(phosphonooxy)threonine:NAD oxidoreductase | Nicotinamide adenine dinucleotide + O-Phospho-4-hydroxy-L-threonine ⇌ 3-Amino-2-oxopropyl phosphate + Carbon dioxide + Nicotinamide adenine dinucleotide - reduced | cytoplasm | - | WP_004151623.1 or KPNIH7_RS15265 or KPNIH7_RS13925 | -
Pyridoxamine Kinase | ATP + Pyridoxamine → ADP + proton + Pyridoxamine 5-phosphate | cytoplasm | 2.7.1.35 | WP_002907739.1 or KPNIH7_RS21100 or KPNIH7_RS07410 or WP_002887853.1 or KPNIH7_RS15495 | -
Pyridoxamine 5-Phosphate Oxidase | Water + O2 + Pyridoxamine 5-phosphate → Hydrogen peroxide + Ammonium + Pyridoxal 5-phosphate | cytoplasm | 1.4.3.5 | KPNIH7_RS21090 | -
Pyridoxine Kinase | ATP + Pyridoxine → ADP + proton + Pyridoxine 5-phosphate | cytoplasm | 2.7.1.35 | KPNIH7_RS21100 or KPNIH7_RS07410 or WP_002907739.1 or WP_002887853.1 or KPNIH7_RS15495 | -

Genes: KPNIH7_RS15490, WP_002887863.1, KPNIH7_RS13925, WP_004151623.1, KPNIH7_RS15265, KPNIH7_RS19985, KPNIH7_RS03130, KPNIH7_RS13505, KPNIH7_RS19180, 1094167.3.2969.peg, 1094167.3.1336.peg, 1094167.3.4106.peg, 1094167.3.2379_4.peg, 1094167.3.2380_4.peg, 1094167.3.293_4.peg, 1094167.3.422_4.peg, 1094167.3.971_3.peg, 1094167.3.2521_6.peg, 1094167.3.2809_7.peg, KPNIH7_RS21090, WP_002907739.1, KPNIH7_RS21100, KPNIH7_RS07410, WP_002887853.1, KPNIH7_RS15495, 1094167.3.1334_11.peg, 1094167.3.4142_11.peg, 1094167.3.3223_16.peg